One subsystem of agita_genomic (mishakula-group/Dechloromonas_agitata_GSM), a genome-scale metabolic model of an organism or community that the file does not name: 15 reactions and 16 genes.
The model file names no subsystems; reactions are grouped by the subsystem or pathway that their identifiers have in BiGG, VMH, KEGG or MetaCyc, so a group may be only a fragment of its pathway.

1. L-Tyrosine:tRNA(Tyr) ligase (AMP-forming), EC 6.1.1.1
   ATP0 [agitata_c] + tRNA(Tyr)0 [agitata_c] + L-Tyrosine0 [agitata_c] + 0.01 agitata_TYRTRS_agitata_c upper bound [fraction_reaction] <-> AMP0 [agitata_c] + H+0 [agitata_c] + PPi0 [agitata_c] + L-Tyrosyl-tRNA(Tyr)0 [agitata_c] + 0.01 agitata_TYRTRS_agitata_c lower bound [fraction_reaction]
   Genes: agitata_NZ_KI912532_1_3523650_3524921
   KEGG R02918; MetaNetX MNXR105001

2. L-Arginine:tRNA(Arg) ligase (AMP-forming), EC 6.1.1.19
   L-Arginine0 [agitata_c] + ATP0 [agitata_c] + tRNA(Arg)0 [agitata_c] + 0.01 agitata_ARGTRS_agitata_c upper bound [fraction_reaction] <-> AMP0 [agitata_c] + L-Arginyl-tRNA0 [agitata_c] + H+0 [agitata_c] + PPi0 [agitata_c] + 0.01 agitata_ARGTRS_agitata_c lower bound [fraction_reaction]
   Genes: agitata_NZ_KI912532_1_1243494_1245254
   KEGG R03646; MetaNetX MNXR95950

3. L-Asparagine:tRNA(Asn) ligase (AMP-forming), EC 6.1.1.22
   L-Asparagine0 [agitata_c] + ATP0 [agitata_c] + tRNA(Asn)0 [agitata_c] + 0.01 agitata_ASNTRS_agitata_c upper bound [fraction_reaction] <-> AMP0 [agitata_c] + Asn-tRNA(Asn)0 [agitata_c] + H+0 [agitata_c] + PPi0 [agitata_c] + 0.01 agitata_ASNTRS_agitata_c lower bound [fraction_reaction]
   KEGG R03648; MetaNetX MNXR96064

4. L-Cysteine:tRNA(Cys) ligase (AMP-forming), EC 6.1.1.16
   ATP0 [agitata_c] + L-Cysteine0 [agitata_c] + tRNA(Cys)0 [agitata_c] + 0.01 agitata_CYSTRS_agitata_c upper bound [fraction_reaction] <-> AMP0 [agitata_c] + L-Cysteinyl-tRNA(Cys)0 [agitata_c] + H+0 [agitata_c] + PPi0 [agitata_c] + 0.01 agitata_CYSTRS_agitata_c lower bound [fraction_reaction]
   Genes: agitata_NZ_KI912532_1_57105_55738
   KEGG R03650; MetaNetX MNXR97018

5. L-Glutamine:tRNA(Gln) ligase (AMP-forming), EC 6.1.1.18
   ATP0 [agitata_c] + L-Glutamine0 [agitata_c] + tRNA(Gln)0 [agitata_c] + 0.01 agitata_GLNTRS_agitata_c upper bound [fraction_reaction] <-> AMP0 [agitata_c] + Gln-tRNA(Gln)0 [agitata_c] + H+0 [agitata_c] + PPi0 [agitata_c] + 0.01 agitata_GLNTRS_agitata_c lower bound [fraction_reaction]
   Genes: agitata_NZ_KI912532_1_1737098_1735302
   KEGG R03652; MetaNetX MNXR100257

6. L-Histidine:tRNA(His) ligase (AMP-forming), EC 6.1.1.21
   ATP0 [agitata_c] + L-Histidine0 [agitata_c] + tRNA(His)0 [agitata_c] + 0.01 agitata_HISTRS_agitata_c upper bound [fraction_reaction] <-> AMP0 [agitata_c] + H+0 [agitata_c] + L-Histidyl-tRNA(His)0 [agitata_c] + PPi0 [agitata_c] + 0.01 agitata_HISTRS_agitata_c lower bound [fraction_reaction]
   Genes: agitata_NZ_KI912532_1_2136846_2138066
   KEGG R03655; MetaNetX MNXR100643

7. L-Leucine:tRNA(Leu) ligase (AMP-forming), EC 6.1.1.4
   ATP0 [agitata_c] + L-Leucine0 [agitata_c] + tRNA(Leu)0 [agitata_c] + 0.01 agitata_LEUTRS_agitata_c upper bound [fraction_reaction] <-> AMP0 [agitata_c] + H+0 [agitata_c] + L-Leucyl-tRNA0 [agitata_c] + PPi0 [agitata_c] + 0.01 agitata_LEUTRS_agitata_c lower bound [fraction_reaction]
   Genes: agitata_NZ_KI912532_1_337255_339858 and agitata_NZ_KI912532_1_337255_339861
   KEGG R03657; MetaNetX MNXR101053

8. L-Methionine:tRNAMet ligase (AMP-forming), EC 6.1.1.10
   ATP0 [agitata_c] + L-Methionine0 [agitata_c] + tRNA(Met)0 [agitata_c] + 0.01 agitata_METTRS_agitata_c upper bound [fraction_reaction] <-> AMP0 [agitata_c] + H+0 [agitata_c] + L-Methionyl-tRNA0 [agitata_c] + PPi0 [agitata_c] + 0.01 agitata_METTRS_agitata_c lower bound [fraction_reaction]
   Genes: agitata_NZ_KI912532_1_1494726_1492633
   KEGG R03659; MetaNetX MNXR101488

9. L-Phenylalanine:tRNA(Ala) ligase (AMP-forming), EC 6.1.1.20
   ATP0 [agitata_c] + L-Phenylalanine0 [agitata_c] + tRNA(Phe)0 [agitata_c] + 0.01 agitata_PHETRS_agitata_c upper bound [fraction_reaction] <-> AMP0 [agitata_c] + H+0 [agitata_c] + L-Phenylalanyl-tRNA(Phe)0 [agitata_c] + PPi0 [agitata_c] + 0.01 agitata_PHETRS_agitata_c lower bound [fraction_reaction]
   Genes: agitata_NZ_KI912532_1_2877236_2874858 and agitata_NZ_KI912532_1_2878304_2877264
   KEGG R03660; MetaNetX MNXR102634

10. L-proline:tRNA(Pro) ligase (AMP-forming), EC 6.1.1.15
   ATP0 [agitata_c] + L-Proline0 [agitata_c] + tRNA(Pro)0 [agitata_c] + 0.01 agitata_PROTRS_agitata_c upper bound [fraction_reaction] <-> AMP0 [agitata_c] + 2 H+0 [agitata_c] + PPi0 [agitata_c] + L-Prolyl-tRNA(Pro)0 [agitata_c] + 0.01 agitata_PROTRS_agitata_c lower bound [fraction_reaction]
   Genes: agitata_NZ_KI912532_1_1633669_1631951
   KEGG R03661; MetaNetX MNXR103208

11. L-Serine:tRNA(Ser) ligase (AMP-forming), EC 6.1.1.11
   ATP0 [agitata_c] + L-Serine0 [agitata_c] + tRNA(Ser)0 [agitata_c] + 0.01 agitata_SERTRS_agitata_c upper bound [fraction_reaction] <-> AMP0 [agitata_c] + 2 H+0 [agitata_c] + PPi0 [agitata_c] + L-Seryl-tRNA(Ser)0 [agitata_c] + 0.01 agitata_SERTRS_agitata_c lower bound [fraction_reaction]
   Genes: agitata_NZ_KI912532_1_3204690_3203413
   KEGG R03662; MetaNetX MNXR104350

12. L-Threonine:tRNA(Thr) ligase (AMP-forming), EC 6.1.1.3
   ATP0 [agitata_c] + L-Threonine0 [agitata_c] + tRNA(Thr)0 [agitata_c] + 0.01 agitata_THRTRS_agitata_c upper bound [fraction_reaction] <-> AMP0 [agitata_c] + 2 H+0 [agitata_c] + PPi0 [agitata_c] + L-Threonyl-tRNA(Thr)0 [agitata_c] + 0.01 agitata_THRTRS_agitata_c lower bound [fraction_reaction]
   Genes: agitata_NZ_KI912532_1_2881550_2879643
   KEGG R03663; MetaNetX MNXR104848

13. L-Aspartate:tRNA(Asp) ligase (AMP-forming), EC 6.1.1.23
   L-Aspartate0 [agitata_c] + ATP0 [agitata_c] + tRNA(Asp)0 [agitata_c] + 0.01 agitata_ASPTRS_agitata_c upper bound [fraction_reaction] <-> AMP0 [agitata_c] + L-Aspartyl-tRNA(Asp)0 [agitata_c] + H+0 [agitata_c] + PPi0 [agitata_c] + 0.01 agitata_ASPTRS_agitata_c lower bound [fraction_reaction]
   Genes: agitata_NZ_KI912532_1_1622980_1621217
   KEGG R05577; MetaNetX MNXR96101

14. Lysyl-tRNA synthetase, EC 6.1.1.6
   ATP0 [agitata_c] + L-Lysine0 [agitata_c] + tRNA(Lys)0 [agitata_c] + 0.01 agitata_LYSTRS_agitata_c upper bound [fraction_reaction] <-> AMP0 [agitata_c] + H+0 [agitata_c] + L-Lysine-tRNA (Lys)0 [agitata_c] + PPi0 [agitata_c] + 0.01 agitata_LYSTRS_agitata_c lower bound [fraction_reaction]
   Genes: agitata_NZ_KI912532_1_3144536_3145999
   KEGG R03658; MetaNetX MNXR101264

15. selenophosphate:L-seryl-tRNASec selenium transferase, EC 2.9.1.1
   H+0 [agitata_c] + Selenophosphate0 [agitata_c] + L-Seryl-tRNA(Sec)0 [agitata_c] + 0.01 agitata_SELCYSS_agitata_c upper bound [fraction_reaction] <-> Phosphate0 [agitata_c] + L-Selenocysteinyl-tRNA(Sec)0 [agitata_c] + 0.01 agitata_SELCYSS_agitata_c lower bound [fraction_reaction]
   Genes: agitata_NZ_KI912532_1_2456951_2455653
   KEGG R08219; MetaNetX MNXR104314

Genes: agitata_NZ_KI912532_1_3523650_3524921, agitata_NZ_KI912532_1_1243494_1245254, agitata_NZ_KI912532_1_57105_55738, agitata_NZ_KI912532_1_1737098_1735302, agitata_NZ_KI912532_1_2136846_2138066, agitata_NZ_KI912532_1_337255_339858, agitata_NZ_KI912532_1_337255_339861, agitata_NZ_KI912532_1_1494726_1492633, agitata_NZ_KI912532_1_2877236_2874858, agitata_NZ_KI912532_1_2878304_2877264, agitata_NZ_KI912532_1_1633669_1631951, agitata_NZ_KI912532_1_3204690_3203413, agitata_NZ_KI912532_1_2881550_2879643, agitata_NZ_KI912532_1_1622980_1621217, agitata_NZ_KI912532_1_3144536_3145999, agitata_NZ_KI912532_1_2456951_2455653

Subsystem: tRNA charging